One subsystem of B22L (wtscott31/megasphaera-mjr8396c-gem), a genome-scale metabolic model of an organism or community that the file does not name: 4 reactions and 5 genes.

- Acetyl-CoA + L-Homoserine -> CoA + O-Acetyl-L-homoserine in the cytosol. Acetyl-CoA:L-homoserine O-acetyltransferase (EC 2.3.1.31), encoded by NZ_CP007443_1_1610.
- MTTL + O-Acetyl-L-homoserine -> H+ + L-Methionine + Acetate in the cytosol. O-acetyl-L-homoserine:methanethiol 3-amino-3-carboxypropyltransferase (EC 2.5.1.49), encoded by NZ_CP007443_1_429 or NZ_CP007443_1_508 or NZ_CP007443_1_619.
- O-Acetyl-L-homoserine + H2S -> Acetate + Homocysteine in the cytosol. O-acetyl-L-homoserine:hydrogen sulfide S-(3-amino-3-carboxypropyl)transferase (EC 2.5.1.49), encoded by NZ_CP007443_1_429 or NZ_CP007443_1_508 or NZ_CP007443_1_619.
- O-Acetyl-L-serine + H2S2O3 + trdrd -> H+ + Acetate + L-Cysteine + Sulfite + trdox in the cytosol. O3-acetyl-L-serine:thiosulfate 2-amino-2-carboxyethyltransferase (reducing, L-cysteine-forming) (EC 2.5.1.49), encoded by NZ_CP007443_1_429 or NZ_CP007443_1_507 or NZ_CP007443_1_508 or NZ_CP007443_1_619.

Genes: NZ_CP007443_1_429, NZ_CP007443_1_508, NZ_CP007443_1_619, NZ_CP007443_1_1610, NZ_CP007443_1_507

Subsystem: L-homocysteine biosynthesis